One subsystem of iMS837_ALA_acetate (SBGlab/GEM-Synechococcus-elongatus-PCC-7942-iMS837), a genome-scale metabolic model of Synechococcus elongatus PCC 7942 = FACHB-805: 5 reactions and 6 genes.
The model file names no subsystems; reactions are grouped by the subsystem or pathway that their identifiers have in BiGG, VMH, KEGG or MetaCyc, so a group may be only a fragment of its pathway.

1. Homoserine kinase, EC 2.7.1.39
   ATP + L-Homoserine -> ADP + O-Phospho-L-homoserine + H+  (cytosol)
   Genes: Synpcc7942_1440

2. Threonine synthase, EC 4.2.3.1
   O-Phospho-L-homoserine + H2O -> Orthophosphate + L-Threonine  (cytosol)
   Genes: Synpcc7942_2612 or Synpcc7942_1782

3. Aspartate kinase, EC 2.7.2.4
   L-Aspartate + ATP -> ADP + 4-Phospho-L-aspartate  (cytosol)
   Genes: Synpcc7942_1001

4. Diaminopimelate epimerase, EC 5.1.1.7
   LL-2,6-Diaminoheptanedioate <-> meso-2,6-Diaminoheptanedioate  (cytosol)
   Genes: Synpcc7942_1927

5. Diaminopimelate decarboxylase, EC 4.1.1.20
   meso-2,6-Diaminoheptanedioate + H+ -> L-Lysine + CO2  (cytosol)
   Genes: Synpcc7942_0262

Subsystem: Threonine and Lysine Metabolism